output_orthofinder_from_sf301 (PaulineGHG/aucomana): ubiquinol-8 biosynthesis (prokaryotic)
Organism: an organism or community that the file does not name
5 reactions and 4 genes.

- S-adenosyl-L-methionine + 3-(all-trans-octaprenyl)benzene-1,2-diol => H+ + 2-methoxy-6-(all-trans-octaprenyl)phenol + S-adenosyl-L-homocysteine in the cytosol. 2-octaprenyl-6-hydroxyphenyl methylase, encoded by EcHS_A2372.
- 2-methoxy-6-(all-trans-octaprenyl)phenol + dioxygen + NADPH + H+ => 2-methoxy-6-all trans-octaprenyl-1,4-benzoquinol + H2O + NADP+ in the cytosol. 2-octaprenyl-6-methoxyphenol 4-monooxygenase, encoded by EcHS_A3066.
- all-trans-octaprenyl diphosphate + 4-Hydroxybenzoate => 4-hydroxy-3-octaprenylbenzoate + diphosphate in the cytosol. 4-hydroxybenzoate-octaprenyltransferase, encoded by EcHS_A4280.
- H+ + 4-hydroxy-3-octaprenylbenzoate => 2-octaprenylphenol + CO2 in the cytosol. 3-octaprenyl-4-hydroxybenzoate carboxy-lyase, encoded by EcHS_A2462.
- S-adenosyl-L-methionine + 3-demethylubiquinol-8 => H+ + ubiquinol-8 + S-adenosyl-L-homocysteine in the cytosol. 3-demethylubiquinone-9 3-methyltransferase and 2-octaprenyl-6-hydroxy phenol methylase, encoded by EcHS_A2372.

Genes: EcHS_A3066, EcHS_A2372, EcHS_A2462, EcHS_A4280